Cardiolipin Biosynthesis CL(a-13:0/14:0/i-18:0/i-22:0) (SMP0675572)

Organism: Rattus norvegicus
Category: Metabolite Pathway / Metabolic
Propagated by homology from SMP0230845

Summary
Cardiolipin (CL) is an important component of the inner mitochondrial membrane where it constitutes about 20% of the total lipid composition. It is essential for the optimal function of numerous enzymes that are involved in mitochondrial energy metabolism (Wikipedia). Cardiolipin biosynthesis occurs mainly in the mitochondria, but there also exists an alternative synthesis route for CDP-diacylglycerol that takes place in the endoplasmic reticulum. This second route may supplement this pathway. All membrane-localized enzymes are coloured dark green in the image. First, dihydroxyacetone phosphate (or glycerone phosphate) from glycolysis is used by the cytosolic enzyme glycerol-3-phosphate dehydrogenase [NAD(+)] to synthesize sn-glycerol 3-phosphate. Second, the mitochondrial outer membrane enzyme glycerol-3-phosphate acyltransferase esterifies an acyl-group to the sn-1 position of sn-glycerol 3-phosphate to form 1-acyl-sn-glycerol 3-phosphate (lysophosphatidic acid or LPA). Third, the enzyme 1-acyl-sn-glycerol-3-phosphate acyltransferase converts LPA into phosphatidic acid (PA or 1,2-diacyl-sn-glycerol 3-phosphate) by esterifying an acyl-group to the sn-2 position of the glycerol backbone. PA is then transferred to the inner mitochondrial membrane to continue cardiolipin synthesis. Fourth, magnesium-dependent phosphatidate cytidylyltransferase catalyzes the conversion of PA into CDP-diacylglycerol. Fifth, CDP-diacylglycerol--glycerol-3-phosphate 3-phosphatidyltransferase synthesizes phosphatidylglycerophosphate (PGP). Sixth, phosphatidylglycerophosphatase and protein-tyrosine phosphatase dephosphorylates PGP to form phosphatidylglycerol (PG). Last, cardiolipin synthase catalyzes the synthesis of cardiolipin by transferring a phosphatidyl group from a second CDP-diacylglycerol to PG. It requires a divalent metal cation cofactor.

References
PMID 15057822, PMID 22673903, PMID 15489334, PMID 15632090